5-aminoimidazole ribonucleotide biosynthesis I in an organism or community that the file does not name
Subsystem of bin1 (pavan-kumar-s/community_modelling), a genome-scale metabolic model of an organism or community that the file does not name. It holds 5 reactions and 4 genes.

- H2O + L-Glutamine + PRPP → PPi + H+ + L-Glutamate + 5-Phosphoribosylamine in the cytosol. 5-phosphoribosylamine:diphosphate phospho-alpha-D-ribosyltransferase (glutamate-amidating) (EC 2.4.2.14), encoded by NODE_1_50594_52108.
- ATP + Glycine + 5-Phosphoribosylamine → Phosphate + H+ + ADP + GAR in the cytosol. 5-Phospho-D-ribosylamine:glycine ligase (ADP-forming) (EC 6.3.4.13, 6.3.1.3), encoded by NODE_48_2008_3288.
- 10-Formyltetrahydrofolate + GAR ⇌ H+ + Tetrahydrofolate + N-Formyl-GAR in the cytosol. 10-Formyltetrahydrofolate:5'-phosphoribosylglycinamide formyltransferase (EC 2.1.2.2), encoded by NODE_17_58615_59247.
- H2O + ATP + L-Glutamine + N-Formyl-GAR → Phosphate + H+ + ADP + L-Glutamate + 5'-Phosphoribosylformylglycinamidine in the cytosol. 5'-Phosphoribosylformylglycinamide:L-glutamine amido-ligase (ADP-forming) (EC 6.3.5.3), no gene assigned.
- ATP + 5'-Phosphoribosylformylglycinamidine → Phosphate + H+ + ADP + AIR in the cytosol. 2-(Formamido)-N1-(5-phosphoribosyl)acetamidine cyclo-ligase (ADP-forming) (EC 6.3.3.1), encoded by NODE_17_57581_58606.

Genes: NODE_1_50594_52108, NODE_48_2008_3288, NODE_17_57581_58606, NODE_17_58615_59247